Exchange and demand reactions in an organism or community that the file does not name
Subsystem of (bigg2-clos)-(iHN637).seqplus (SystemsBioinformatics/metadraft), a genome-scale metabolic model of an organism or community that the file does not name. It holds 97 reactions.

Boundary reactions, extracellular space, leaves the system: Two disacharide linked murein units, pentapeptide crosslinked tetrapeptide (A2pm->D-ala) (middle of chain); Three linked disacharide pentapeptide murein units (uncrosslinked, middle of chain); Two linked disacharide pentapeptide murein units (uncrosslinked, middle of chain); D-Gluconate; D-Glucose; L-Histidine; Nitrite; Glycine; L-Isoleucine; Two linked disacharide pentapeptide and tetrapeptide murein units (uncrosslinked, middle of chain); L-Lysine; Two disacharide linked murein units, tetrapeptide corsslinked tetrapeptide (A2pm->D-ala) (middle of chain); R R 2 3 Butanediol; Maltotriose; Two disacharide linked murein units, pentapeptide corsslinked tripeptide (A2pm->A2pm) (middle of chain); L-Citrulline; Uracil; Two linked disacharide tetrapeptide and tripeptide murein units (uncrosslinked, middle of chain); Two linked disacharide pentapeptide and tripeptide murein units (uncrosslinked, middle of chain); L-Glutamine; Xanthine; Allantoin; D-Galactonate; Nitrate; D-Ribose; Spermidine; Carbon monoxide; L-Serine; H2; Glycerol; L-Lactate; Pyruvate; Acetate; Butyrate (n-C4:0); Undecaprenyl-diphospho-N-acetylmuramoyl-(N-acetylglucosamine)-L-ala-D-glu-meso-2,6-diaminopimeloyl-D-ala-D-ala; L-Rhamnose; L-Valine; L-Leucine; L-Arginine; L-Glutamate; L-Asparagine; Cytosine; Maltohexaose; L-Tryptophan; Glycine betaine; Formate; Three disacharide linked murein units (tetrapeptide crosslinked tetrapeptide (A2pm->D-ala) & tetrapeptide corsslinked tetrapeptide (A2pm->D-ala)) (middle of chain); Taurine; Two linked disacharide tetrapeptide murein units (uncrosslinked, middle of chain); D-Mannose; Putrescine; CO2; D-Serine; Maltose; D-Alanine; Undecaprenyl phosphate; Ethanol; L-Proline; Pyridoxine; D-Alanyl-D-alanine; Undecaprenyl diphosphate; D-Galacturonate; D-Lactate; D-Glucuronate; L-Arabinose; D-Galactose; L-Methionine; L-Aspartate; Alpha-L-Arabinan (3 subunits); Butanol; Three disacharide linked murein units (pentapeptide crosslinked tetrapeptide (A2pm->D-ala) tetrapeptide corsslinked tetrapeptide (A2pm->D-ala)) (middle of chain); D-Xylose; L-Cysteine.

Boundary reactions, extracellular space, both ways: Ammonium; Riboflavin; Cu2+; Chloride; Potassium; Thiamin; Sulfate; Zinc; D-Fructose; Fe2+; Magnesium; Sodium; Phosphate; Nickel; Calcium; Biotin; Mn2+; Co2+; Folate; H2O; H+; Molybdate.

Boundary reactions, cytosol, leaves the system: (2R,4S)-2-methyl-2,3,3,4-tetrahydroxytetrahydrofuran; Succinate.